One subsystem of acAMD-5_SEED_model (celawson87/reverseEcology), a genome-scale metabolic model of an organism or community that the file does not name: 6 reactions and 1 gene.
The model file names no subsystems; reactions are grouped by the subsystem or pathway that their identifiers have in BiGG, VMH, KEGG or MetaCyc, so a group may be only a fragment of its pathway.

- Lauroyl-CoA + Acetyl-CoA <=> CoA + 3-Oxotetradecanoyl-CoA in the cytosol_0. Lauroyl-CoA:acetyl-CoA C-acyltransferase (EC 2.3.1.16), encoded by acAMD-5_CDS_1245.
- Hexanoyl-CoA + Acetyl-CoA <=> 3-Oxooctanoyl-CoA + CoA in the cytosol_0. Hexanoyl-CoA:acetyl-CoA C-acyltransferase (EC 2.3.1.16), encoded by acAMD-5_CDS_1245.
- Myristoyl-CoA + Acetyl-CoA <=> 3-Oxopalmitoyl-CoA + CoA in the cytosol_0. myristoyl-CoA:acetylCoA C-myristoyltransferase (EC 2.3.1.16), encoded by acAMD-5_CDS_1245.
- Butyryl-CoA + Acetyl-CoA <=> CoA + 3-Oxohexanoyl-CoA in the cytosol_0. Acetyl-CoA:acetyl-CoA C-acetyltransferase (EC 2.3.1.16), encoded by acAMD-5_CDS_1245 or acAMD-5_CDS_1245.
- Decanoyl-CoA + Acetyl-CoA <=> 3-Oxododecanoyl-CoA + CoA in the cytosol_0. Decanoyl-CoA:acetyl-CoA C-acyltransferase (EC 2.3.1.16), encoded by acAMD-5_CDS_1245.
- Octanoyl-CoA + Acetyl-CoA <=> 3-Oxodecanoyl-CoA + CoA in the cytosol_0. Octanoyl-CoA:acetyl-CoA C-acyltransferase (EC 2.3.1.16), encoded by acAMD-5_CDS_1245.

Subsystem: Fatty acid elongation